Propanoate metabolism in an organism or community that the file does not name
Subsystem of A_odontolyticus (behzadk/ParaGEM), a genome-scale metabolic model of an organism or community that the file does not name. It holds 3 reactions and 2 genes.
The model file names no subsystems; reactions are grouped by the subsystem or pathway that their identifiers have in BiGG, VMH, KEGG or MetaCyc, so a group may be only a fragment of its pathway.

- ATP + CoA + Propionate (n-C3:0) -> AMP + Propanoyl-CoA + Diphosphate in the cytosol. Acetyl-CoA synthase (propionate) (EC 6.2.1.17), no gene assigned.
- ATP + Bicarbonate + Propanoyl-CoA -> ADP + H+ + (S)-Methylmalonyl-CoA + Phosphate in the cytosol. Propionyl-CoA carboxylase (EC 6.4.1.3), encoded by EDN81269_1.
- CoA + NAD+ + (S)-Methylmalonate semialdehyde -> CO2 + NADH + Propanoyl-CoA in the cytosol. (S)-Methylmalonate semialdehyde:NAD+ oxidoreductase (CoA-propanoylating) (EC 1.2.1.27), encoded by EDN81593_1.

Genes: EDN81593_1, EDN81269_1